Glycerophospholipid metabolism - Leisingera sp. M523
KEGG pathway leim00564
Organism: Leisingera sp. M523 (Prokaryotes > Bacteria > Alphaproteobacteria > Leisingera)
The steps and any description are KEGG's general ones. This genome's genes are matched to them by orthology.
Class: Metabolism > Lipid metabolism

[Phosphatidylcholine (PC) biosynthesis, PE => PC (module M00091, complete in this genome)]
Step 1: Phosphatidylethanolamine => Phosphatidyl-N-methylethanolamine. S-Adenosyl-L-methionine + Phosphatidylethanolamine <=> S-Adenosyl-L-homocysteine + Phosphatidyl-N-methylethanolamine (R02056, EC 2.1.1.17). Catalysed by phosphatidylethanolamine/phosphatidyl-N-methylethanolamine N-methyltransferase: K3557_16165.
Step 2: Phosphatidyl-N-methylethanolamine => Phosphatidyl-N-dimethylethanolamine. S-Adenosyl-L-methionine + Phosphatidyl-N-methylethanolamine <=> S-Adenosyl-L-homocysteine + Phosphatidyl-N-dimethylethanolamine (R03424, EC 2.1.1.71). Catalysed by phosphatidylethanolamine/phosphatidyl-N-methylethanolamine N-methyltransferase: K3557_16165.
Step 3: Phosphatidyl-N-dimethylethanolamine => Phosphatidylcholine. S-Adenosyl-L-methionine + Phosphatidyl-N-dimethylethanolamine <=> S-Adenosyl-L-homocysteine + Phosphatidylcholine (R01320, EC 2.1.1.71). Catalysed by phosphatidylethanolamine/phosphatidyl-N-methylethanolamine N-methyltransferase: K3557_16165.

[Phosphatidylethanolamine (PE) biosynthesis, PA => PS => PE (module M00093, complete in this genome)]
Step 1: Phosphatidate => CDP-diacylglycerol. CTP + Phosphatidate <=> Diphosphate + CDP-diacylglycerol (R01799, EC 2.7.7.41). Catalysed by phosphatidate cytidylyltransferase: K3557_09395.
Step 2: CDP-diacylglycerol => Phosphatidylserine. CDP-diacylglycerol + L-Serine <=> CMP + Phosphatidylserine (R01800, EC 2.7.8.8). Catalysed by CDP-diacylglycerol---serine O-phosphatidyltransferase: K3557_16170.
Step 3: Phosphatidylserine => Phosphatidylethanolamine. Phosphatidylserine <=> Phosphatidylethanolamine + CO2 (R02055, EC 4.1.1.65). Catalysed by phosphatidylserine decarboxylase: asd (K3557_09290).

[Further reactions]
- sn-Glycero-3-phosphocholine => sn-Glycerol 3-phosphate + Choline. sn-Glycero-3-phosphocholine + H2O <=> Choline + sn-Glycerol 3-phosphate (R01030, EC 3.1.4.46). Catalysed by glycerophosphoryl diester phosphodiesterase: K3557_10930.
- sn-Glycerol 3-phosphate <=> Glycerone phosphate. sn-Glycerol 3-phosphate + NAD+ <=> Glycerone phosphate + NADH + H+ (R00842, EC 1.1.1.94). Catalysed by glycerol-3-phosphate dehydrogenase (NAD(P)+): K3557_18600.
- 1-Acyl-sn-glycerol 3-phosphate => Phosphatidate. Phosphatidate + CoA <=> 1-Acyl-sn-glycerol 3-phosphate + Acyl-CoA (R02241, EC 2.3.1.51). Catalysed by 1-acyl-sn-glycerol-3-phosphate acyltransferase: K3557_14355.
- sn-Glycerol 3-phosphate <=> Glycerone phosphate. sn-Glycerol 3-phosphate + NADP+ <=> Glycerone phosphate + NADPH + H+ (R00844, EC 1.1.1.94). Catalysed by glycerol-3-phosphate dehydrogenase (NAD(P)+): K3557_18600.
- sn-Glycerol 3-phosphate <=> Glycerone phosphate. sn-Glycerol 3-phosphate + FAD <=> Glycerone phosphate + FADH2 (R00848, EC 1.1.5.3). Catalysed by glycerol-3-phosphate dehydrogenase: glpD (K3557_12715).
- sn-Glycerol 3-phosphate => 1-Acyl-sn-glycerol 3-phosphate. sn-Glycerol 3-phosphate + Acyl-CoA <=> 1-Acyl-sn-glycerol 3-phosphate + CoA (R00851, EC 2.3.1.15). Catalysed by glycerol-3-phosphate O-acyltransferase: K3557_14145.
- sn-Glycerol 3-phosphate => 1-Acyl-sn-glycerol 3-phosphate. Acyl phosphate + sn-Glycerol 3-phosphate <=> 1-Acyl-sn-glycerol 3-phosphate + Orthophosphate (R12241, EC 2.3.1.275). Catalysed by acyl phosphate:glycerol-3-phosphate acyltransferase: plsY (K3557_14635).
- sn-Glycero-3-phosphoethanolamine => Ethanolamine + sn-Glycerol 3-phosphate. sn-Glycero-3-phosphoethanolamine + H2O <=> Ethanolamine + sn-Glycerol 3-phosphate (R01470, EC 3.1.4.46). Catalysed by glycerophosphoryl diester phosphodiesterase: K3557_10930.
- CDP-diacylglycerol => Phosphatidylglycerophosphate. CDP-diacylglycerol + sn-Glycerol 3-phosphate <=> CMP + Phosphatidylglycerophosphate (R01801, EC 2.7.8.5). Catalysed by CDP-diacylglycerol---glycerol-3-phosphate 3-phosphatidyltransferase: pgsA (K3557_14715).
- Phosphatidylglycerophosphate => Phosphatidylglycerol. Phosphatidylglycerophosphate + H2O <=> Phosphatidylglycerol + Orthophosphate (R02029, EC 3.1.3.27). Catalysed by phosphatidylglycerophosphatase A: K3557_09130.
- Phosphatidylglycerol => Cardiolipin. 2 Phosphatidylglycerol <=> Cardiolipin + Glycerol (R07390, EC 2.7.8.-). Catalysed by cardiolipin synthase A/B: cls (K3557_08425).
- CDP-diacylglycerol => Phosphatidylcholine. CDP-diacylglycerol + Choline <=> CMP + Phosphatidylcholine (R05794, EC 2.7.8.24). Catalysed by phosphatidylcholine synthase: K3557_03075.

[Other genes on the map]
- K3557_12235: alpha/beta hydrolase [K01048; EC 3.1.1.5]

[Modules complete in this genome]
- Phosphatidylcholine (PC) biosynthesis, PE => PC (M00091)
- Phosphatidylethanolamine (PE) biosynthesis, PA => PS => PE (M00093)
